One subsystem of GEM_coregens_L_crispatus_in_MRS (Wannesvb/2025_GEMS_syncom_vagina), a genome-scale metabolic model of an organism or community that the file does not name: 10 reactions and 6 genes.
The model file names no subsystems; reactions are grouped by the subsystem or pathway that their identifiers have in BiGG, VMH, KEGG or MetaCyc, so a group may be only a fragment of its pathway.

reaction | equation | compartment | EC | gene rule | PMID
L-arginine transport via ABC system | L-Arginine [extracellular space] + ATP [cytosol] + H2O [cytosol] => ADP [cytosol] + L-Arginine [cytosol] + H+ [cytosol] + Phosphate [cytosol] | several | 3.6.3.21 | GCF_003971565_1_ASM397156v1_protein_faa_WP_126708966_1 or GCF_022454135_1_ASM2245413v1_protein_faa_WP_005718280_1 or GCF_022455555_1_ASM2245555v1_protein_faa_WP_005721712_1 or (GCF_020042125_1_ASM2004212v1_protein_faa_WP_005718283_1 and GCF_022455555_1_ASM2245555v1_protein_faa_WP_005721712_1) | -
L-asparagine transport via ABC system | L-Asparagine [extracellular space] + ATP [cytosol] + H2O [cytosol] => ADP [cytosol] + L-Asparagine [cytosol] + H+ [cytosol] + Phosphate [cytosol] | several | - | GCF_003971565_1_ASM397156v1_protein_faa_WP_126708966_1 or GCF_022454135_1_ASM2245413v1_protein_faa_WP_005718280_1 or GCF_022455555_1_ASM2245555v1_protein_faa_WP_005721712_1 | -
Glycine transport via ABC system | ATP [cytosol] + Glycine [extracellular space] + H2O [cytosol] => ADP [cytosol] + Glycine [cytosol] + H+ [cytosol] + Phosphate [cytosol] | several | - | GCF_003971565_1_ASM397156v1_protein_faa_WP_126708966_1 or GCF_022454135_1_ASM2245413v1_protein_faa_WP_005718280_1 or GCF_022455555_1_ASM2245555v1_protein_faa_WP_005721712_1 | -
L-lysine transport via ABC system | ATP [cytosol] + H2O [cytosol] + L-Lysine [extracellular space] => ADP [cytosol] + H+ [cytosol] + L-Lysine [cytosol] + Phosphate [cytosol] | several | 3.6.3.21 | GCF_003971565_1_ASM397156v1_protein_faa_WP_126708966_1 or GCF_022454135_1_ASM2245413v1_protein_faa_WP_005718280_1 or GCF_022455555_1_ASM2245555v1_protein_faa_WP_005721712_1 | -
NAabc | ATP [cytosol] + H2O [cytosol] + Sodium [extracellular space] => ADP [cytosol] + H+ [cytosol] + Sodium [cytosol] + Phosphate [cytosol] | several | - | GCF_022455975_1_ASM2245597v1_protein_faa_WP_240401572_1 | -
PHEabc | ATP [cytosol] + H2O [cytosol] + L-Phenylalanine [extracellular space] => ADP [cytosol] + H+ [cytosol] + L-Phenylalanine [cytosol] + Phosphate [cytosol] | several | - | GCF_003971565_1_ASM397156v1_protein_faa_WP_126708966_1 or GCF_022454135_1_ASM2245413v1_protein_faa_WP_005718280_1 or GCF_022455555_1_ASM2245555v1_protein_faa_WP_005721712_1 | -
L-serine transport via ABC system | ATP [cytosol] + H2O [cytosol] + L-Serine [extracellular space] => ADP [cytosol] + H+ [cytosol] + Phosphate [cytosol] + L-Serine [cytosol] | several | - | GCF_003971565_1_ASM397156v1_protein_faa_WP_126708966_1 or GCF_022454135_1_ASM2245413v1_protein_faa_WP_005718280_1 or GCF_022455555_1_ASM2245555v1_protein_faa_WP_005721712_1 | -
L-threonine transport via ABC system | ATP [cytosol] + H2O [cytosol] + L-Threonine [extracellular space] => ADP [cytosol] + H+ [cytosol] + Phosphate [cytosol] + L-Threonine [cytosol] | several | - | GCF_003971565_1_ASM397156v1_protein_faa_WP_126708966_1 or GCF_022454135_1_ASM2245413v1_protein_faa_WP_005718280_1 or GCF_022455555_1_ASM2245555v1_protein_faa_WP_005721712_1 or GCF_027158925_1_ASM2715892v1_protein_faa_WP_005718110_1 | -
TRPabc | ATP [cytosol] + H2O [cytosol] + L-Tryptophan [extracellular space] => ADP [cytosol] + H+ [cytosol] + Phosphate [cytosol] + L-Tryptophan [cytosol] | several | - | GCF_003971565_1_ASM397156v1_protein_faa_WP_126708966_1 or GCF_022454135_1_ASM2245413v1_protein_faa_WP_005718280_1 or GCF_022455555_1_ASM2245555v1_protein_faa_WP_005721712_1 | -
TYRabc | ATP [cytosol] + H2O [cytosol] + L-Tyrosine [extracellular space] => ADP [cytosol] + H+ [cytosol] + Phosphate [cytosol] + L-Tyrosine [cytosol] | several | - | GCF_003971565_1_ASM397156v1_protein_faa_WP_126708966_1 or GCF_022454135_1_ASM2245413v1_protein_faa_WP_005718280_1 or GCF_022455555_1_ASM2245555v1_protein_faa_WP_005721712_1 | -

Genes: GCF_003971565_1_ASM397156v1_protein_faa_WP_126708966_1, GCF_022454135_1_ASM2245413v1_protein_faa_WP_005718280_1, GCF_022455555_1_ASM2245555v1_protein_faa_WP_005721712_1, GCF_020042125_1_ASM2004212v1_protein_faa_WP_005718283_1, GCF_022455975_1_ASM2245597v1_protein_faa_WP_240401572_1, GCF_027158925_1_ASM2715892v1_protein_faa_WP_005718110_1

Subsystem: ATP-driven transport